Organism: Saccharomyces cerevisiae
Category: Metabolite Pathway / Metabolic

Summary
The biosynthesis of cardiolipin (CL) begins in the endoplasmic reticulum. Glycerone phosphate interacts with an NADPH resulting in the release of NADP and glycerol 3-phosphate. Glycerol 3-phosphate reacts with glycerol-3-phosphate O-acyltransferase resulting in the release of 1-acyl-sn-glycerol 3-phosphate (lysophosphatidic acid or LysoPA). The resulting compound reacts with an acyl-CoA via lysophosphatidate acyltransferase, resulting in the release of a phosphatidic acid (PA or 1,2-diacyl-sn-glycerol 3-phosphate). Phosphatidic acid is transported to the mitochondrial outer membrane. Once in, it gets transported into the mitochondrial inner membrane. The phosphatidic acid reacts with cytidine triphosphate through a phosphatidate cytidyltransferase resulting in the release of a CDP-diacylglycerol (CDP-DG). The resulting compound reacts with a glycerol 3-phosphate through a CDP-diacylglycerol-glycerol-3-phosphate 3-phosphatidyltransferase resulting in the release of cytidine monophosphate and phosphatidylglycerophosphate (PGP). PGP reacts with phosphatidylglycerophosphatase GEP4 resulting in the release of phosphatidylglycerol (PG). PG reacts with a CDP-DG through a cardiolipin synthase resulting in the release of CL and cytidine monophosphate. Cardiolipin remodelling begins with the removal of an acyl chain to form 1-monolysocardiolipin (1-MLCL) via the lipase Cld1p. This is followed by the enzyme Taz1p transferring an acyl chain from a phospholipid (e.g. phosphatidylcholine) to reform cardiolipin.

Proteins
Glycerol-3-phosphate O-acyltransferase 2 (GPT2, P36148); Glycerol-3-phosphate O-acyltransferase 1 (SCT1, P32784); acyl-CoA:lyso-phospholipid acyltransferase (ALE1, Q08548); Probable 1-acyl-sn-glycerol-3-phosphate acyltransferase (SLC1, P33333); Lipase 4 (TGL4, P36165); Lysophosphatidic acid:oleoyl-CoA acyltransferase 1 (LOA1, Q06508); Lipase 5 (TGL5, Q12043); CDP-diacylglycerol--glycerol-3-phosphate 3-phosphatidyltransferase (PGS1, P25578); Phosphatidate cytidylyltransferase, mitochondrial (TAM41, P53230); Phosphatidylglycerophosphatase GEP4, mitochondrial (GEP4, P38812); Protein UPS1, mitochondrial (UPS1, Q05776); Mitochondrial distribution and morphology protein 34 (MDM34, P53083); Phosphatidate cytidylyltransferase (CDS1, P38221); Mitochondrial distribution and morphology protein 35 (MDM35, O60200); Maintenance of mitochondrial morphology protein 1 (MMM1, P41800); Mitochondrial distribution and morphology protein 10 (MDM10, P18409); Mitochondrial distribution and morphology protein 12 (MDM12, Q92328); Cardiolipin synthase (CMP-forming) (CRD1, Q07560); lipase Cldp1 (CENPK1137D_3078, N1P9W4); transacylase Taz1p (CENPK1137D_1833, N1NWI7)

Metabolites
(2E)-Hexadecenoyl-CoA; 1-MLCL(0:0/16:0/16:0/16:0); 1-palmitoylglycerol 3-phosphate; 2-MLCL(16:0/16:0/16:0/0:0); CDP-DG(14:1(9Z)/15:0); CDP-DG(18:1(9Z)/25:1(11Z)); CL(14:1(9Z)/15:0/18:1(9Z)/25:1(11Z)); Coenzyme A; Cytidine monophosphate; Cytidine triphosphate; Glycerol 3-phosphate; Glycerone phosphate; Hydrogen Ion; NADP; NADPH; PA(14:1(9Z)/15:0); PG(16:0/16:0); PGP(16:0/16:0); Palmityl-CoA; Phosphate; Pyrophosphate; Water

Reactions and transport
1. Hydrogen Ion + Glycerone phosphate + NADPH => NADP + Glycerol 3-phosphate
2. (2E)-Hexadecenoyl-CoA + Glycerol 3-phosphate => Coenzyme A + 1-palmitoylglycerol 3-phosphate; catalysed by Glycerol-3-phosphate O-acyltransferase (GPT2, SCT1)
3. Palmityl-CoA + 1-palmitoylglycerol 3-phosphate => Coenzyme A + PA(14:1(9Z)/15:0); catalysed by oleoyl-CoA: lysophosphatidate acyltransferase (LOA1, ALE1, TGL4, SLC1, TGL5)
4. Transport: PA(14:1(9Z)/15:0) [Endoplasmic Reticulum] => PA(14:1(9Z)/15:0) [Mitochondrial Outer Membrane]; transporter: ERMES COMPLEX (MMM1, MDM12, MDM10, MDM34)
5. Transport: PA(14:1(9Z)/15:0) [Mitochondrial Outer Membrane] => PA(14:1(9Z)/15:0) [Inner Membrane]; transporter: Ups1/Mdm35p heterodimer (UPS1, MDM35)
6. Cytidine triphosphate + Hydrogen Ion + PA(14:1(9Z)/15:0) => CDP-DG(14:1(9Z)/15:0) + Pyrophosphate; catalysed by Phosphatidate cytidylyltransferase (CDS1, TAM41); EC 2.7.7.41
7. CDP-DG(14:1(9Z)/15:0) + Glycerol 3-phosphate => Cytidine monophosphate + PGP(16:0/16:0) + Hydrogen Ion; catalysed by CDP-diacylglycerol--glycerol-3-phosphate 3-phosphatidyltransferase (PGS1); EC 2.7.8.5
8. Water + PGP(16:0/16:0) => PG(16:0/16:0) + Phosphate; catalysed by Phosphatidylglycerophosphatase GEP4, mitochondrial (GEP4); EC 3.1.3.27
9. PG(16:0/16:0) + CDP-DG(18:1(9Z)/25:1(11Z)) => Cytidine monophosphate + CL(14:1(9Z)/15:0/18:1(9Z)/25:1(11Z)) + Hydrogen Ion; catalysed by Cardiolipin synthase (CMP-forming) (CRD1); EC 2.7.8.41
10. CL(14:1(9Z)/15:0/18:1(9Z)/25:1(11Z)) => CL(14:1(9Z)/15:0/18:1(9Z)/25:1(11Z)) (the change is not specified)
11. CL(14:1(9Z)/15:0/18:1(9Z)/25:1(11Z)) => 1-MLCL(0:0/16:0/16:0/16:0); catalysed by lipase Cldp1 (CENPK1137D_3078)
12. 1-MLCL(0:0/16:0/16:0/16:0) => 2-MLCL(16:0/16:0/16:0/0:0)
13. 2-MLCL(16:0/16:0/16:0/0:0) => 2-MLCL(16:0/16:0/16:0/0:0) (the change is not specified)
14. 2-MLCL(16:0/16:0/16:0/0:0) => CL(14:1(9Z)/15:0/18:1(9Z)/25:1(11Z)); catalysed by transacylase Taz1p (CENPK1137D_1833)

References
PMID 8196651, PMID 7961476, PMID 15210723, PMID 7476212, PMID 8789261, PMID 9169874, PMID 11544256, PMID 8196765, PMID 24374639, PMID 7608137, PMID 1332308, PMID 8972579, PMID 8203164

Pathway: Cardiolipin Biosynthesis CL(14:1(9Z)/15:0/18:1(9Z)/25:1(11Z)) (SMP0009947, PW010805)